Citric Acid Cycle in Noviherbaspirillum massiliense JC206
Subsystem of EMBL GEMs Noviherbaspirillum massiliense JC206, a genome-scale metabolic model of Noviherbaspirillum massiliense JC206. It holds 12 reactions and 19 genes.
The model file names no subsystems; reactions are grouped by the subsystem or pathway that their identifiers have in BiGG, VMH, KEGG or MetaCyc, so a group may be only a fragment of its pathway.

reaction | equation | compartment | EC | gene rule | PMID
Oxoglutarate dehydrogenase (dihydrolipoamide S-succinyltransferase) | CoA + S Succinyldihydrolipoamide -> Succinyl-CoA + Dihydrolipoamide | cytosol | 2.3.1.61 | WP_026075858.1 | -
Succinyl-CoA synthetase (ADP-forming) | ATP + CoA + Succinate <-> ADP + Phosphate + Succinyl-CoA | cytosol | 6.2.1.5 | WP_019141798.1 and WP_019141799.1 | -
Fumarase | Fumarate + H2O <-> L-Malate | cytosol | 4.2.1.2 | WP_019140293.1 or WP_019140451.1 | -
Malate dehydrogenase | L-Malate + NAD+ <-> H+ + NADH + Oxaloacetate | cytosol | 1.1.1.37 | WP_019140026.1 or WP_019143365.1 or WP_026075860.1 | -
Citrate synthase | Acetyl-CoA + H2O + Oxaloacetate -> Citrate + CoA + H+ | cytosol | 2.3.3.3 | WP_019141269.1 | -
Aconitase | Citrate <-> Isocitrate | cytosol | 4.2.1.3 | WP_019141279.1 | -
Aconitase (half-reaction B, Isocitrate hydro-lyase) | Cis-Aconitate + H2O <-> Isocitrate | cytosol | 4.2.1.3 | WP_019141279.1 | -
Isocitrate dehydrogenase (NADP) | Isocitrate + NADP+ <-> 2-Oxoglutarate + CO2 + NADPH | cytosol | 1.1.1.42 | WP_019140377.1 | -
2-Oxogluterate dehydrogenase | 2-Oxoglutarate + CoA + NAD+ -> CO2 + NADH + Succinyl-CoA | cytosol | 2.3.1.61 | (WP_019141266.1 and WP_019141268.1 and WP_026075858.1) or (WP_019141268.1 and WP_019141657.1 and WP_026075858.1) | -
Aconitase (half-reaction A, Citrate hydro-lyase) | Citrate <-> Cis-Aconitate + H2O | cytosol | 4.2.1.3 | WP_019141279.1 | -
Citrate lyase | Citrate -> Acetate + Oxaloacetate | cytosol | 4.1.3.6 | WP_019140952.1 | -
Succinate dehydrogenase | FADH2 + Fumarate -> FAD + Succinate | cytosol | 1.3.5.1 | WP_019141271.1 and WP_019141272.1 and WP_019141273.1 and WP_019141274.1 | -

Genes: WP_019141279.1, WP_026075858.1, WP_019141266.1, WP_019141268.1, WP_019141657.1, WP_019140952.1, WP_019141269.1, WP_019140293.1, WP_019140451.1, WP_019140377.1, WP_019140026.1, WP_019143365.1, WP_026075860.1, WP_019141271.1, WP_019141272.1, WP_019141273.1, WP_019141274.1, WP_019141798.1, WP_019141799.1